Path2Models BMID000000141977: Bisphenol degradation
Organism: Xylella fastidiosa (strain 9a5c)
5 reactions and 3 genes.
The model assigns no subsystems; reactions are grouped by the KEGG pathway of their KEGG reaction, so a group may be only a fragment of its pathway. Arrows are two-way because the pipeline did not curate directions.

1. R06883 (MNXR16964_i), EC 1.14.-.-
   H2O + 1,2-bis(4-hydroxyphenyl)propan-2-ol + NAD(+) ⇌ H(+) + NADH(2-) + bisphenol A + dioxygen  (intracellular)
   Genes: XF0356 or XF0377

2. R06888 (MNXR16969_i), EC 1.14.-.-
   H2O + 2,3-Bis(4-hydroxyphenyl)-1,2-propanediol + NAD(+) ⇌ H(+) + NADH(2-) + 2,2-bis(4-hydroxyphenyl)-1-propanol + dioxygen  (intracellular)
   Genes: XF0356 or XF0377

3. R09102 (MNXR18597_i), EC 1.14.-.-
   Bis(4-hydroxyphenyl)methane ⇌ Bis(4-hydroxyphenyl)methanol  (intracellular)
   Genes: XF0356 or XF0377

4. R09104 (MNXR18599_i), EC 1.14.-.-
   4,4'-Dihydroxybenzophenone ⇌ 4-Hydroxyphenyl-4-hydroxybenzoate  (intracellular)
   Genes: XF0356 or XF0377

5. R09105 (MNXR18600_i), EC 3.1.1.-
   H(+) + 4-hydroxybenzoate + hydroquinone ⇌ 4-Hydroxyphenyl-4-hydroxybenzoate + H2O  (intracellular)
   Genes: XF1253

Genes: XF0356, XF0377, XF1253